KBase model GCF_000016065.1: Nitrogen metabolism
Organism: Shewanella loihica PV-4
3 reactions and 4 genes.
The model file names no subsystems; reactions are grouped by the subsystem or pathway that their identifiers have in BiGG, VMH, KEGG or MetaCyc, so a group may be only a fragment of its pathway.

- H2O + NO + Oxidized azurin <-> 2 H+ + Nitrite + Reduced azurin in the cytosol. nitric-oxide:oxidized azurin oxidoreductase (EC 1.7.2.1), encoded by SHEW_RS17255.
- 2 H2O + NH3 + 6 Cytochrome c3+ <-> 8 H+ + Nitrite + 6 Cytochrome c2+ in the cytosol. ammonia:ferricytochrome-c oxidoreductase (EC 1.7.2.2), encoded by SHEW_RS04350 and SHEW_RS02590.
- H+ + H2CO3 <-> H2O + CO2 in the cytosol. carbonate hydro-lyase (carbon-dioxide-forming) (EC 4.2.1.1), encoded by SHEW_RS09620.